AGORA2 Clostridium botulinum B str Eklund 17B: Glycolysis/gluconeogenesis
Organism: Clostridium botulinum B str Eklund 17B
35 reactions and 55 genes.

reaction | equation | compartment | EC | gene rule | PMID
6-phospho-beta-glucosidase | H2O + Salicin 6-phosphate => 2-(Hydroxymethyl)phenol + D-Glucose 6-phosphate | cytosol | 3.2.1.86 | CB17B_RS07370 or WP_012422649.1 or CB17B_RS07270 or WP_012423912.1 or WP_012423100.1 or CB17B_RS10080 | -
alpha-D-Glucose 6-phosphate ketol-isomerase | D-Glucose 6-phosphate <=> beta-D-glucose 6-phosphate | cytosol | 5.3.1.9 | WP_012424577.1 or CB17B_RS01965 | -
beta-D-Glucose 6-phosphate ketol-isomerase | beta-D-glucose 6-phosphate <=> D-Fructose 6-phosphate | cytosol | 5.3.1.9 | WP_012424577.1 or CB17B_RS01965 | -
Phosphofructokinase | ATP + D-Fructose 6-phosphate => ADP + D-Fructose 1,6-bisphosphate + H+ | cytosol | 2.7.1.11 | 508765.6.3242_22.peg | -
Fructose-Bisphosphate Aldolase | D-Fructose 1,6-bisphosphate <=> Dihydroxyacetone phosphate + Glyceraldehyde 3-phosphate | cytosol | 4.1.2.13 | 508765.6.3021_5.peg | -
Triose-Phosphate Isomerase | Dihydroxyacetone phosphate <=> Glyceraldehyde 3-phosphate | cytosol | 5.3.1.1 | 508765.6.2972_45.peg | -
glyceraldehyde-3-phosphate dehydrogenase (NADP+) irreversible | Glyceraldehyde 3-phosphate + H2O + NADP+ => 3-Phospho-D-glycerate + 2 H+ + NADPH | cytosol | - | CB17B_RS09825 | -
Phosphoglycerate Kinase | 3-Phospho-D-glycerate + ATP <=> 3-Phospho-D-glyceroyl phosphate + ADP | cytosol | 2.7.2.3 | 508765.6.2973_30.peg | -
Diphosphoglyceromutase | 3-Phospho-D-glyceroyl phosphate <=> 2,3-bisphosphonato-D-glycerate(5-) + H+ | cytosol | 5.4.2.4 | CB17B_RS11840 or CB17B_RS01675 | -
Glyceraldehyde-3-Phosphate Dehydrogenase | Glyceraldehyde 3-phosphate + NAD+ + phosphate <=> 3-Phospho-D-glyceroyl phosphate + H+ + NADH | cytosol | 1.2.1.12, 1.2.1.59 | 508765.6.2974_11.peg | -
D-Glyceraldehyde-3-phosphate:NADP+ oxidoreductase(phosphorylating) | Glyceraldehyde 3-phosphate + NADP+ + phosphate <=> 3-Phospho-D-glyceroyl phosphate + H+ + NADPH | cytosol | 1.2.1.13, 1.2.1.59 | 508765.6.1962_12.peg | -
Phosphoglycerate Mutase | D-Glycerate 2-phosphate <=> 3-Phospho-D-glycerate | cytosol | 5.4.2.1, 5.4.2.11, 5.4.2.12 | - | -
Fructose-Bisphosphatase | D-Fructose 1,6-bisphosphate + H2O => D-Fructose 6-phosphate + phosphate | cytosol | 3.1.3.11 | 508765.6.2447_9.peg | -
Pyrophosphate--fructose 6-phosphate 1-phosphotransferase, beta subunit (EC 2.7.1.90) | D-Fructose 6-phosphate + Diphosphate => D-Fructose 1,6-bisphosphate + H+ + phosphate | cytosol | 2.7.1.90 | 508765.6.704_26.peg | -
Glucose-6-Phosphate Isomerase | D-Glucose 6-phosphate <=> D-Fructose 6-phosphate | cytosol | 5.3.1.9 | 508765.6.372_27.peg | -
Phosphoglucomutase | D-Glucose 1-phosphate <=> D-Glucose 6-phosphate | cytosol | 5.4.2.2, 5.4.2.5, 5.4.2.8 | WP_012424756.1 or WP_012422808.1 or CB17B_RS11840 | -
Salicin 6 phosphate glucohydrolase | H2O + Salicin 6-phosphate => 2-(Hydroxymethyl)phenol + beta-D-glucose 6-phosphate | cytosol | 3.2.1.86 | (WP_012422649.1 or CB17B_RS07370 or CB17B_RS10080 or WP_012423100.1 or WP_012423912.1 or CB17B_RS07270) or (CB17B_RS07370 or WP_012422649.1 or CB17B_RS07270 or CB17B_RS10080 or WP_012423100.1 or WP_012423912.1) | -
Arbutin 6-phosphate glucohydrolase | Arbutin 6-phosphate + H2O => D-Glucose 6-phosphate + Hydroquinone | cytosol | 3.2.1.86 | CB17B_RS07370 or WP_012422649.1 or CB17B_RS07270 or WP_012423100.1 or CB17B_RS10080 or WP_012423912.1 | -
Arbutin 6-phosphate glucohydrolase | Arbutin 6-phosphate + H2O => beta-D-glucose 6-phosphate + Hydroquinone | cytosol | 3.2.1.86 | (CB17B_RS07270 or WP_012423912.1 or CB17B_RS10080 or WP_012423100.1 or CB17B_RS07370 or WP_012422649.1) or (WP_012423912.1 or WP_012423100.1 or CB17B_RS10080 or CB17B_RS07270 or WP_012422649.1 or CB17B_RS07370) | -
alcohol dehydrogenase (ethanol) | Ethanol + NAD+ <=> Acetaldehyde + H+ + NADH | cytosol | 1.1.1.1, 1.1.1.71 | (WP_012425854.1 or CB17B_RS08405 or WP_012425447.1 or WP_012425595.1 or CB17B_RS14365 or WP_012423960.1 or WP_012423408.1 or WP_012424983.1 or CB17B_RS15970) or (CB17B_RS08405 or WP_012425854.1 or WP_012425447.1 or WP_012425595.1 or CB17B_RS14365 or WP_012423408.1 or WP_012423960.1 or WP_012424983.1 or CB17B_RS15970) | -
Aldehyde Dehydrogenase (Acetaldehyde, NAD) | Acetaldehyde + H2O + NAD+ => Acetate + 2 H+ + NADH | cytosol | 1.2.1.3, 1.2.1.5 | WP_012425099.1 or WP_012422795.1 or CB17B_RS08050 or WP_012423269.1 | -
Acetyl Coenzyme A Synthetase | Acetate + ATP + CoA => Acetyl-CoA + AMP + Diphosphate | cytosol | 6.2.1.1 | - | -
6-phospho-beta-glucosidase | 6-Phospho-beta-D-glucosyl-(1,4)-D-glucose + H2O => D-Glucose 6-phosphate + D-glucose | cytosol | 3.2.1.86 | (CB17B_RS07270 or CB17B_RS10080 or WP_012423100.1 or WP_012423912.1 or CB17B_RS07370 or WP_012422649.1) or (WP_012422649.1 or CB17B_RS07370 or WP_012423100.1 or CB17B_RS10080 or WP_012423912.1 or CB17B_RS07270) | -
Hexokinase (D-Glucose:ATP) | ATP + D-glucose => ADP + D-Glucose 6-phosphate + H+ | cytosol | 2.7.1.1, 2.7.1.2 | WP_012422974.1 | -
Enolase | D-Glycerate 2-phosphate <=> H2O + Phosphoenolpyruvate | cytosol | 4.2.1.11 | 508765.6.2963_3.peg | -
Pyruvate Kinase | ADP + H+ + Phosphoenolpyruvate => ATP + Pyruvate | cytosol | 2.7.1.40 | 508765.6.3241_36.peg or 508765.6.495_36.peg | -
L-Lactate Dehydrogenase | L-lactate + NAD+ <=> H+ + NADH + Pyruvate | cytosol | 1.1.1.27 | (CB17B_RS12340 or WP_012425035.1 or WP_012424285.1 or CB17B_RS16785) or (CB17B_RS16785 or WP_012424285.1 or WP_012425035.1 or CB17B_RS12340) | -
Pyruvate,phosphate dikinase. | ATP + phosphate + Pyruvate => AMP + H+ + Phosphoenolpyruvate + Diphosphate | cytosol | 2.7.9.1 | WP_012423689.1 or CB17B_RS04435 | -
fructose-1-phosphate kinase | ATP + D-Fructose 1-phosphate => ADP + D-Fructose 1,6-bisphosphate + H+ | cytosol | 2.7.1.56 | (WP_012423031.1 or CB17B_RS11035) and (CB17B_RS14965 or WP_012423511.1) | -
fructose-1-phosphatase | D-Fructose 1-phosphate + H2O => D-Fructose + phosphate | cytosol | - | WP_012425108.1 | -
glucose-1-phosphate adenylyltransferase | ATP + D-Glucose 1-phosphate + H+ => ADP alpha-D-glucoside(2-) + Diphosphate | cytosol | 2.7.7.27 | CB17B_RS16365 and (CB17B_RS16370 or WP_012425153.1) | -
ATPD-glucose 6-phosphotransferase | ATP + beta D-glucose => ADP + beta-D-glucose 6-phosphate + H+ | cytosol | 2.7.1.1 | WP_012422974.1 | -
pyruvate dehydrogenase (dihydrolipoamide dehydrogenase) | dihydrolipoamide + NAD+ => H+ + lipoamide + NADH | cytosol | 1.8.1.4 | CB17B_RS16250 | -
Phosphofructokinase | ATP + D-Tagatose 6-phosphate => ADP + H+ + D-Tagatose 1,6-biphosphate | cytosol | 2.7.1.11 | ((WP_012423511.1 or CB17B_RS14965) and (CB17B_RS11035 or WP_012423031.1)) or CB17B_RS15985 | -
D-Glyceraldehyde:NAD+ Oxidoreductase Ec:1.2.1.3 | D-Glyceraldehyde + H2O + NAD+ <=> D-glycerate + 2 H+ + NADH | cytosol | 1.2.1.3 | CB17B_RS08050 or WP_012423269.1 or WP_012425099.1 or WP_012422795.1 | -

Genes: CB17B_RS07370, WP_012422649.1, CB17B_RS07270, WP_012423912.1, WP_012423100.1, CB17B_RS10080, WP_012425854.1, CB17B_RS08405, WP_012425447.1, WP_012425595.1, CB17B_RS14365, WP_012423960.1, WP_012423408.1, WP_012424983.1, CB17B_RS15970, WP_012425099.1, WP_012422795.1, CB17B_RS08050, WP_012423269.1, CB17B_RS11840, CB17B_RS01675, CB17B_RS09825, 508765.6.2963_3.peg, 508765.6.3021_5.peg, 508765.6.2447_9.peg, WP_012423031.1, CB17B_RS11035, CB17B_RS14965, WP_012423511.1, WP_012425108.1, WP_012424577.1, CB17B_RS01965, 508765.6.2974_11.peg, 508765.6.1962_12.peg, CB17B_RS16365, CB17B_RS16370, WP_012425153.1, WP_012422974.1, CB17B_RS12340, WP_012425035.1, WP_012424285.1, CB17B_RS16785, CB17B_RS16250, 508765.6.3242_22.peg, 508765.6.704_26.peg, CB17B_RS15985, 508765.6.372_27.peg, 508765.6.2973_30.peg, WP_012424756.1, WP_012422808.1, WP_012423689.1, CB17B_RS04435, 508765.6.3241_36.peg, 508765.6.495_36.peg, 508765.6.2972_45.peg